One subsystem of MEint10152Balanced (celawson87/reverseEcology), a genome-scale metabolic model of an organism or community that the file does not name: 42 reactions and 1 gene.

- H2O + 2-Acyl-sn-glycero-3-phosphoglycerol octadec-11-enoyl ⇌ H+ + octadecenoate + Glycerophosphoglycerol in the cytoplasm. Lysophospholipase L2 (2-acylglycerophosphoglycerol, n-C18:1) (EC 3.1.1.5), encoded by kb|g.236126.CDS.1232.
- H2O + 1-Acyl-sn-glycero-3-phosphoglycerol hexadec-9-enoyl ⇌ H+ + Glycerophosphoglycerol + hexadecenoate in the cytoplasm. Lysophospholipase L1 (2-acylglycerophosphoglycerol, n-C16:1) (periplasm) (EC 3.1.1.5), encoded by kb|g.236126.CDS.1232.
- H2O + 1-Acyl-sn-glycero-3-phosphoglycerol octadec-11-enoyl ⇌ H+ + octadecenoate + Glycerophosphoglycerol in the cytoplasm. Lysophospholipase L1 (2-acylglycerophosphoglycerol, n-C18:1) (periplasm) (EC 3.1.1.5), encoded by kb|g.236126.CDS.1232.
- H2O + 1-Acyl-sn-glycero-3-phosphoglycerol tetradec-7-enoyl ⇌ H+ + Glycerophosphoglycerol + tetradecenoate in the cytoplasm. Lysophospholipase L1 (2-acylglycerophosphoglycerol, n-C14:1) (periplasm) (EC 3.1.1.5), encoded by kb|g.236126.CDS.1232.
- H2O + 1-Acyl-sn-glycero-3-phosphoglycerol octadecanoyl ⇌ H+ + Glycerophosphoglycerol + ocdca in the cytoplasm. Lysophospholipase L1 (2-acylglycerophosphoglycerol, n-C18:0) (periplasm) (EC 3.1.1.5), encoded by kb|g.236126.CDS.1232.
- H2O + 2-octadecanoyl-sn-glycerol 3-phosphate ⇌ H+ + Glycerol-3-phosphate + ocdca in the cytoplasm. Lysophospholipase L2 (2-acylglycerophosphotidate, n-C18:0) (EC 3.1.1.5), encoded by kb|g.236126.CDS.1232.
- H2O + 1-hexadec-9-enoyl-sn-glycerol 3-phosphate ⇌ H+ + hexadecenoate + Glycerol-3-phosphate in the cytoplasm. Lysophospholipase L1 (2-acylglycerophosphotidate, n-C16:1) (periplasm) (EC 3.1.1.5), encoded by kb|g.236126.CDS.1232.
- H2O + 2-octadec-11-enoyl-sn-glycerol 3-phosphate ⇌ H+ + octadecenoate + Glycerol-3-phosphate in the cytoplasm. Lysophospholipase L2 (2-acylglycerophosphotidate, n-C18:1) (EC 3.1.1.5), encoded by kb|g.236126.CDS.1232.
- H2O + 2-dodecanoyl-sn-glycerol 3-phosphate ⇌ H+ + Glycerol-3-phosphate + ddca in the cytoplasm. Lysophospholipase L2 (2-acylglycerophosphotidate, n-C12:0) (EC 3.1.1.5), encoded by kb|g.236126.CDS.1232.
- H2O + 1-hexadecanoyl-sn-glycerol 3-phosphate ⇌ H+ + Glycerol-3-phosphate + Palmitate in the cytoplasm. Lysophospholipase L1 (2-acylglycerophosphotidate, n-C16:0) (periplasm) (EC 3.1.1.5), encoded by kb|g.236126.CDS.1232.
- H2O + 2-hexadec-9-enoyl-sn-glycerol 3-phosphate ⇌ H+ + hexadecenoate + Glycerol-3-phosphate in the cytoplasm. Lysophospholipase L2 (2-acylglycerophosphotidate, n-C16:1) (EC 3.1.1.5), encoded by kb|g.236126.CDS.1232.
- H2O + 1-octadec-11-enoyl-sn-glycerol 3-phosphate ⇌ H+ + octadecenoate + Glycerol-3-phosphate in the cytoplasm. Lysophospholipase L1 (2-acylglycerophosphotidate, n-C18:1) (periplasm) (EC 3.1.1.5), encoded by kb|g.236126.CDS.1232.
- H2O + 2-tetradecanoyl-sn-glycerol 3-phosphate ⇌ H+ + Glycerol-3-phosphate + Myristic acid in the cytoplasm. Lysophospholipase L2 (2-acylglycerophosphotidate, n-C14:0) (EC 3.1.1.5), encoded by kb|g.236126.CDS.1232.
- H2O + 1-dodecanoyl-sn-glycerol 3-phosphate ⇌ H+ + Glycerol-3-phosphate + ddca in the cytoplasm. Lysophospholipase L1 (2-acylglycerophosphotidate, n-C12:0) (periplasm) (EC 3.1.1.5), encoded by kb|g.236126.CDS.1232.
- H2O + 1-octadecanoyl-sn-glycerol 3-phosphate ⇌ H+ + Glycerol-3-phosphate + ocdca in the cytoplasm. Lysophospholipase L1 (2-acylglycerophosphotidate, n-C18:0) (periplasm) (EC 3.1.1.5), encoded by kb|g.236126.CDS.1232.
- H2O + 2-hexadecanoyl-sn-glycerol 3-phosphate ⇌ H+ + Glycerol-3-phosphate + Palmitate in the cytoplasm. Lysophospholipase L2 (2-acylglycerophosphotidate, n-C16:0) (EC 3.1.1.5), encoded by kb|g.236126.CDS.1232.
- H2O + 1-tetradecanoyl-sn-glycerol 3-phosphate ⇌ H+ + Glycerol-3-phosphate + Myristic acid in the cytoplasm. Lysophospholipase L1 (2-acylglycerophosphotidate, n-C14:0) (periplasm) (EC 3.1.1.5), encoded by kb|g.236126.CDS.1232.
- H2O + 1-Acyl-sn-glycero-3-phosphoglycerol tetradecanoyl ⇌ H+ + Glycerophosphoglycerol + Myristic acid in the cytoplasm. Lysophospholipase L1 (2-acylglycerophosphoglycerol, n-C14:0) (periplasm) (EC 3.1.1.5), encoded by kb|g.236126.CDS.1232.
- H2O + 2-Acyl-sn-glycero-3-phosphoglycerol octadecanoyl ⇌ H+ + Glycerophosphoglycerol + ocdca in the cytoplasm. Lysophospholipase L2 (2-acylglycerophosphoglycerol, n-C18:0) (EC 3.1.1.5), encoded by kb|g.236126.CDS.1232.
- H2O + 2-Acyl-sn-glycero-3-phosphoethanolamine (n-C18:0) ⇌ H+ + Glycerophosphoethanolamine + ocdca in the cytoplasm. Lysophospholipase L2 (2-acylglycerophosphoethanolamine, n-C18:0) (EC 3.1.1.5), encoded by kb|g.236126.CDS.1232.
- H2O + 1-Acyl-sn-glycero-3-phosphoethanolamine hexadec-9-enoyl ⇌ H+ + hexadecenoate + Glycerophosphoethanolamine in the cytoplasm. Lysophospholipase L1 (2-acylglycerophosphoethanolamine, n-C16:1) (periplasm) (EC 3.1.1.5), encoded by kb|g.236126.CDS.1232.
- H2O + L-2-Lysophosphatidylethanolamine ⇌ H+ + octadecenoate + Glycerophosphoethanolamine in the cytoplasm. Lysophospholipase L1 (2-acylglycerophosphoethanolamine, n-C18:1) (periplasm) (EC 3.1.1.5), encoded by kb|g.236126.CDS.1232.
- H2O + 2-Acyl-sn-glycero-3-phosphoethanolamine octadec-11-enoyl ⇌ H+ + octadecenoate + Glycerophosphoethanolamine in the cytoplasm. Lysophospholipase L2 (2-acylglycerophosphoethanolamine, n-C18:1) (EC 3.1.1.5), encoded by kb|g.236126.CDS.1232.
- H2O + 1-Acyl-sn-glycero-3-phosphoethanolamine dodecanoyl ⇌ H+ + Glycerophosphoethanolamine + ddca in the cytoplasm. Lysophospholipase L1 (2-acylglycerophosphoethanolamine, n-C12:0) (periplasm) (EC 3.1.1.5), encoded by kb|g.236126.CDS.1232.
- H2O + 1-Acyl-sn-glycero-3-phosphoethanolamine hexadecanoyl ⇌ H+ + Glycerophosphoethanolamine + Palmitate in the cytoplasm. Lysophospholipase L1 (2-acylglycerophosphoethanolamine, n-C16:0) (periplasm) (EC 3.1.1.5), encoded by kb|g.236126.CDS.1232.
- H2O + 2-Acyl-sn-glycero-3-phosphoethanolamine (n-C16:0) ⇌ H+ + Glycerophosphoethanolamine + Palmitate in the cytoplasm. Lysophospholipase L2 (2-acylglycerophosphoethanolamine, n-C16:0) (EC 3.1.1.5), encoded by kb|g.236126.CDS.1232.
- H2O + 2-Acyl-sn-glycero-3-phosphoglycerol hexadecanoyl ⇌ H+ + Glycerophosphoglycerol + Palmitate in the cytoplasm. Lysophospholipase L2 (2-acylglycerophosphoglycerol, n-C16:0) (EC 3.1.1.5), encoded by kb|g.236126.CDS.1232.
- H2O + 1-Acyl-sn-glycero-3-phosphoglycerol hexadecanoyl ⇌ H+ + Glycerophosphoglycerol + Palmitate in the cytoplasm. Lysophospholipase L1 (2-acylglycerophosphoglycerol, n-C16:0) (periplasm) (EC 3.1.1.5), encoded by kb|g.236126.CDS.1232.
- H2O + 1-Acyl-sn-glycero-3-phosphoglycerol dodecanoyl ⇌ H+ + Glycerophosphoglycerol + ddca in the cytoplasm. Lysophospholipase L1 (2-acylglycerophosphoglycerol, n-C12:0) (periplasm) (EC 3.1.1.5), encoded by kb|g.236126.CDS.1232.
- H2O + 2-Acyl-sn-glycero-3-phosphoethanolamine dodecanoyl ⇌ H+ + Glycerophosphoethanolamine + ddca in the cytoplasm. Lysophospholipase L2 (2-acylglycerophosphoethanolamine, n-C12:0) (EC 3.1.1.5), encoded by kb|g.236126.CDS.1232.
- H2O + 2-Acyl-sn-glycero-3-phosphoethanolamine hexadec-9-enoyl ⇌ H+ + hexadecenoate + Glycerophosphoethanolamine in the cytoplasm. Lysophospholipase L2 (2-acylglycerophosphoethanolamine, n-C16:1) (EC 3.1.1.5), encoded by kb|g.236126.CDS.1232.
- H2O + 1-Acyl-sn-glycero-3-phosphoethanolamine tetradec-7-enoyl ⇌ H+ + Glycerophosphoethanolamine + tetradecenoate in the cytoplasm. Lysophospholipase L1 (2-acylglycerophosphoethanolamine, n-C14:1) (periplasm) (EC 3.1.1.5), encoded by kb|g.236126.CDS.1232.
- H2O + 1-Acyl-sn-glycero-3-phosphoethanolamine tetradecanoyl ⇌ H+ + Glycerophosphoethanolamine + Myristic acid in the cytoplasm. Lysophospholipase L1 (2-acylglycerophosphoethanolamine, n-C14:0) (periplasm) (EC 3.1.1.5), encoded by kb|g.236126.CDS.1232.
- H2O + 2-Acyl-sn-glycero-3-phosphoethanolamine tetradecanoyl ⇌ H+ + Glycerophosphoethanolamine + Myristic acid in the cytoplasm. Lysophospholipase L2 (2-acylglycerophosphoethanolamine, n-C14:0) (EC 3.1.1.5), encoded by kb|g.236126.CDS.1232.
- H2O + 2-Acyl-sn-glycero-3-phosphoglycerol tetradecanoyl ⇌ H+ + Glycerophosphoglycerol + Myristic acid in the cytoplasm. Lysophospholipase L2 (2-acylglycerophosphoglycerol, n-C14:0) (EC 3.1.1.5), encoded by kb|g.236126.CDS.1232.
- H2O + 2-Acyl-sn-glycero-3-phosphoglycerol dodecanoyl ⇌ H+ + Glycerophosphoglycerol + ddca in the cytoplasm. Lysophospholipase L2 (2-acylglycerophosphoglycerol, n-C12:0) (EC 3.1.1.5), encoded by kb|g.236126.CDS.1232.
- H2O + 2-Acyl-sn-glycero-3-phosphoglycerol hexadec-9-enoyl ⇌ H+ + Glycerophosphoglycerol + hexadecenoate in the cytoplasm. Lysophospholipase L2 (2-acylglycerophosphoglycerol, n-C16:1) (EC 3.1.1.5), encoded by kb|g.236126.CDS.1232.
- H2O + 2-Acyl-sn-glycero-3-phosphoethanolamine tetradec-7-enoyl → H+ + Glycerophosphoethanolamine + tetradecenoate in the cytoplasm. Lysophospholipase L2 (2-acylglycerophosphoethanolamine, n-C14:1) (EC 3.1.1.5), encoded by kb|g.236126.CDS.1232.
- H2O + 2-Acyl-sn-glycero-3-phosphoglycerol tetradec-7-enoyl → H+ + Glycerophosphoglycerol + tetradecenoate in the cytoplasm. Lysophospholipase L2 (2-acylglycerophosphoglycerol, n-C14:1) (EC 3.1.1.5), encoded by kb|g.236126.CDS.1232.
- H2O + 2-Acyl-sn-glycero-3-phosphoethanolamine (n-C18:0) → H+ + Glycerophosphoethanolamine + ocdca in the cytoplasm. Lysophospholipase L1 (2-acylglycerophosphoethanolamine, n-C18:0) (periplasm) (EC 3.1.1.5), encoded by kb|g.236126.CDS.1232.
- H2O + 2-tetradec-7-enoyl-sn-glycerol 3-phosphate → H+ + Glycerol-3-phosphate + tetradecenoate in the cytoplasm. Lysophospholipase L2 (2-acylglycerophosphotidate, n-C14:1) (EC 3.1.1.5), encoded by kb|g.236126.CDS.1232.
- H2O + 1-tetradec-7-enoyl-sn-glycerol 3-phosphate → H+ + Glycerol-3-phosphate + tetradecenoate in the cytoplasm. Lysophospholipase L1 (2-acylglycerophosphotidate, n-C14:1) (periplasm) (EC 3.1.1.5), encoded by kb|g.236126.CDS.1232.

Subsystem: Triacylglycerol metabolism